Amino Acid Metabolism in an organism or community that the file does not name
Subsystem of EhepatopenaeiTH1 (maureencarey/paradigm), a genome-scale metabolic model of an organism or community that the file does not name. It holds 3 reactions.
The model file names no subsystems; reactions are grouped by the subsystem or pathway that their identifiers have in BiGG, VMH, KEGG or MetaCyc, so a group may be only a fragment of its pathway.

1. Citramalate synthase (CITMS)
   Acetyl-CoA + H2O + Pyruvate → Citramalate + Coenzyme A + H+  (cytosol)

2. Citramalate dehydratase (CITCIa)
   Citramalate → Citraconate + H2O  (cytosol)

3. 3-methylmalate hydratase (CITCIb), EC 4.2.1.35
   Citraconate + H2O → D-erythro-3-Methylmalate  (cytosol)